iJR904 (mtefagh/sparseQFCA.jl): Cofactor and Prosthetic Group Biosynthesis
Organism: Escherichia coli str. K-12 substr. MG1655
11 reactions and 36 genes.
The model file names no subsystems; reactions are grouped by the subsystem or pathway that their identifiers have in BiGG, VMH, KEGG or MetaCyc, so a group may be only a fragment of its pathway.

1. Nicotinic acid mononucleotide pyrophosphorylase, EC 6.3.4.21
   ATP C10H12N5O13P3 + 3 H2O + NMN C11H14N2O8P + 5-Phospho-alpha-D-ribose 1-diphosphate -> ADP C10H12N5O10P2 + H+ + Ammonium + Nicotinate D-ribonucleotide + Phosphate + Diphosphate + Alpha-D-Ribose 5-phosphate  (cytosol)
   Genes: pncB [b0931] and pncA [b1768]

2. Nicotinamide-nucleotide adenylyltransferase, EC 2.7.7.1, 2.7.7.18
   ATP C10H12N5O13P3 + H+ + NMN C11H14N2O8P -> Nicotinamide adenine dinucleotide + Diphosphate  (cytosol)
   Genes: nadD [b0639]

3. Nicotinamide-nucleotide amidase, EC 3.5.1.42
   H2O + NMN C11H14N2O8P -> Ammonium + Nicotinate D-ribonucleotide  (cytosol)

4. NADP phosphatase, EC 3.1.3.-, 3.1.3.1, 3.1.3.2
   H2O + Nicotinamide adenine dinucleotide phosphate -> Nicotinamide adenine dinucleotide + Phosphate  (cytosol)

5. L-aspartate oxidase
   6.29024e-14 2-Hydroxy-3-oxopropanoate [cytosol] + 0.00196975 2-keto-4-methylthiobutyrate [cytosol] + 281.898 C'-(3-Indolyl)-glycerol 3-phosphate [cytosol] + 2.6189e-13 3-Methyl-2-oxobutanoate [cytosol] + 2.6189e-13 L-Alanine [cytosol] + L-Aspartate [cytosol] + 0.0130639 ATP C10H12N5O13P3 [cytosol] + 3.80655e-17 DUMP C9H11N2O8P [cytosol] + 7.8791e-13 Alpha-D-Galactose 1-phosphate [cytosol] + 2.60763 D-Glucose [cytosol] + 0.00196975 L-Glutamate [cytosol] + 0.0609813 GTP C10H12N5O14P3 [cytosol] + 1.28586e-14 H2O [cytosol] + 77.3656 H+ [extracellular space] + 3.80655e-17 5,10-Methylenetetrahydrofolate [cytosol] + Menaquinone 8 [cytosol] + 6.29024e-14 Nicotinamide adenine dinucleotide - reduced [cytosol] + 6.31072 5-Phospho-alpha-D-ribose 1-diphosphate [cytosol] + 9.41205e-17 L-Serine [cytosol] + 1.77636e-15 Reduced thioredoxin [cytosol] + 1.31864 Tetradecanoate (n-C14:0) [extracellular space] + 1.38517e-14 L-Tyrosine [cytosol] + 1.40919e-18 UDP-N-acetyl-D-glucosamine [cytosol] + 1.40919e-18 Undecaprenyl-diphospho-N-acetylmuramoyl-L-alanyl-D-glutamyl-meso-2,6-diaminopimeloyl-D-alanyl-D-alanine [cytosol] + 7.8791e-13 UDPglucose [cytosol] + 2.10415 Uracil [cytosol] + Uracil [extracellular space] + 75.199 Uridine [extracellular space] + 1.77636e-15 UTP C9H11N2O15P3 [cytosol] + 3.20657 Xanthine [cytosol] + 4.32968e-16 Xanthine [extracellular space] + 0.151977 Xanthosine [cytosol] + 5.61647e-05 D-Xylose [cytosol] + 1.54263e-14 D-Xylose [extracellular space] + 0.0130077 D-Xylulose [cytosol] -> 0.0130639 ADP C10H12N5O10P2 [cytosol] + 0.00196975 2-Oxoglutarate [cytosol] + 3.80655e-17 7,8-Dihydrofolate [cytosol] + 3.80655e-17 DTMP C10H13N2O8P [cytosol] + 1.77636e-15 DUTP C9H11N2O14P3 [cytosol] + 2.60763 D-Fructose [cytosol] + 7.8791e-13 D-Glucose 1-phosphate [cytosol] + 281.898 Glyceraldehyde 3-phosphate [cytosol] + 0.0609813 GDP C10H12N5O11P2 [cytosol] + 6.29024e-14 (R)-Glycerate [cytosol] + 77.4397 H+ [cytosol] + Iminoaspartate [cytosol] + 281.898 Indole [cytosol] + 0.00196975 L-Methionine [cytosol] + Menaquinol 8 [cytosol] + 6.29024e-14 Nicotinamide adenine dinucleotide [cytosol] + 1.47291e-14 Phosphate [cytosol] + 6.31072 Diphosphate [cytosol] + 2.6189e-13 Pyruvate [cytosol] + 1.77636e-15 Oxidized thioredoxin [cytosol] + 9.41205e-17 L-Tryptophan [cytosol] + 1.31864 Tetradecanoate (n-C14:0) [cytosol] + 1.38517e-14 L-Tyrosine [extracellular space] + 1.40919e-18 Undecaprenyl-diphospho-N-acetylmuramoyl-(N-acetylglucosamine)-L-ala-D-glu-meso-2,6-diaminopimeloyl-D-ala-D-ala [cytosol] + 1.40919e-18 UDP C9H11N2O12P2 [cytosol] + 7.8791e-13 UDPgalactose [cytosol] + 3.16513 UMP C9H11N2O9P [cytosol] + 75.138 Uridine [cytosol] + 2.61886e-13 L-Valine [cytosol] + 3.92806e-18 L-Valine [extracellular space] + 3.20657 Xanthosine 5'-phosphate [cytosol] + 0.151977 Xanthosine [extracellular space] + 0.0130639 D-Xylulose 5-phosphate [cytosol]
   Genes: nadB [b2574] and nrdD [b4238] and thyA [b2827] and trpA [b1260] and trpB [b1261] and trpA [b1260] and trpB [b1261] and garR [b3125] and fadL [b2344] and tyrP [b1907] and murG [b0090] and galT [b0758] and upp [b2498] and uraA [b2497] and udk [b2066] and nupG [b2964] and xapB [b2406] and livF [b3454] and livG [b3455] and livM [b3456] and livH [b3457] and livJ [b3460] and brnQ [b0401] and avtA [b3572] and xanP [b3654] and gpt [b0238] and xapB [b2406] and xylA [b3565] and xylA [b3565] and xylB [b3564] and xylF [b3566] and xylG [b3567] and xylH [b3568] and xylE [b4031]

6. Dihydrofolate reductase, EC 1.5.1.3
   2.66135e-13 2-Hydroxy-3-oxopropanoate [cytosol] + 0.911219 2-keto-4-methylthiobutyrate [cytosol] + 38.3365 C'-(3-Indolyl)-glycerol 3-phosphate [cytosol] + 2.52435e-29 3-Methyl-2-oxobutanoate [cytosol] + 2.52435e-29 L-Alanine [cytosol] + 0.0137845 ATP C10H12N5O13P3 [cytosol] + 7,8-Dihydrofolate [cytosol] + 1.04458e-16 DUMP C9H11N2O8P [cytosol] + 8.21391e-12 Alpha-D-Galactose 1-phosphate [cytosol] + 3.21965e-15 D-Glucose [cytosol] + 0.911219 L-Glutamate [cytosol] + 0.0390929 GTP C10H12N5O14P3 [cytosol] + 3.74352e-15 H2O [cytosol] + 2.86247 H+ [extracellular space] + 1.04458e-16 5,10-Methylenetetrahydrofolate [cytosol] + 2.66135e-13 Nicotinamide adenine dinucleotide - reduced [cytosol] + Nicotinamide adenine dinucleotide phosphate - reduced [cytosol] + 1.06069 5-Phospho-alpha-D-ribose 1-diphosphate [cytosol] + 2.57792e-17 L-Serine [cytosol] + 0.72731 Tetradecanoate (n-C14:0) [extracellular space] + 1.22768e-15 L-Tyrosine [cytosol] + 3.03125e-17 UDP-N-acetyl-D-glucosamine [cytosol] + 3.03125e-17 Undecaprenyl-diphospho-N-acetylmuramoyl-L-alanyl-D-glutamyl-meso-2,6-diaminopimeloyl-D-alanyl-D-alanine [cytosol] + 8.21391e-12 UDPglucose [cytosol] + 0.304716 Uracil [cytosol] + 1.40393e-13 Uracil [extracellular space] + 2.14634 Uridine [extracellular space] + 1.01649e-19 L-Valine [cytosol] + 0.755973 Xanthine [cytosol] + 0.515182 Xanthosine [cytosol] + 0.504 D-Xylose [extracellular space] + 0.0137433 D-Xylulose [cytosol] <-> 0.0137845 ADP C10H12N5O10P2 [cytosol] + 0.911219 2-Oxoglutarate [cytosol] + 1.04458e-16 DTMP C10H13N2O8P [cytosol] + 3.21965e-15 D-Fructose [cytosol] + 8.21391e-12 D-Glucose 1-phosphate [cytosol] + 38.3365 Glyceraldehyde 3-phosphate [cytosol] + 0.0390929 GDP C10H12N5O11P2 [cytosol] + 2.66135e-13 (R)-Glycerate [cytosol] + 1.91535 H+ [cytosol] + 38.3365 Indole [cytosol] + 0.911219 L-Methionine [cytosol] + 2.66135e-13 Nicotinamide adenine dinucleotide [cytosol] + Nicotinamide adenine dinucleotide phosphate [cytosol] + 3.7693e-15 Phosphate [cytosol] + 1.06069 Diphosphate [cytosol] + 2.52435e-29 Pyruvate [cytosol] + 5,6,7,8-Tetrahydrofolate [cytosol] + 2.57792e-17 L-Tryptophan [cytosol] + 0.72731 Tetradecanoate (n-C14:0) [cytosol] + 1.22768e-15 L-Tyrosine [extracellular space] + 3.03125e-17 Undecaprenyl-diphospho-N-acetylmuramoyl-(N-acetylglucosamine)-L-ala-D-glu-meso-2,6-diaminopimeloyl-D-ala-D-ala [cytosol] + 3.03125e-17 UDP C9H11N2O12P2 [cytosol] + 8.21391e-12 UDPgalactose [cytosol] + 0.343808 UMP C9H11N2O9P [cytosol] + 2.10725 Uridine [cytosol] + 1.01649e-19 L-Valine [extracellular space] + 2.72946e-14 Xanthine [extracellular space] + 0.755973 Xanthosine 5'-phosphate [cytosol] + 0.515182 Xanthosine [extracellular space] + 0.0137845 D-Xylulose 5-phosphate [cytosol] + 0.503959 D-Xylose [cytosol]
   Genes: folA [b0048] and thyA [b2827] and trpA [b1260] and trpB [b1261] and trpA [b1260] and trpB [b1261] and garR [b3125] and fadL [b2344] and tyrP [b1907] and murG [b0090] and galT [b0758] and upp [b2498] and uraA [b2497] and udk [b2066] and nupG [b2964] and xapB [b2406] and livF [b3454] and livG [b3455] and livM [b3456] and livH [b3457] and livJ [b3460] and brnQ [b0401] and avtA [b3572] and xanP [b3654] and gpt [b0238] and xapB [b2406] and xylA [b3565] and xylA [b3565] and xylB [b3564] and xylF [b3566] and xylG [b3567] and xylH [b3568] and xylE [b4031]

7. L-aspartate oxidase, EC 1.4.3.16
   9.85555e-14 2-Hydroxy-3-oxopropanoate [cytosol] + 4.64128 2-keto-4-methylthiobutyrate [cytosol] + 17.0939 C'-(3-Indolyl)-glycerol 3-phosphate [cytosol] + 1.13314e-13 3-Methyl-2-oxobutanoate [cytosol] + 1.13314e-13 L-Alanine [cytosol] + L-Aspartate [cytosol] + 0.00428566 ATP C10H12N5O13P3 [cytosol] + 1.74757e-17 DUMP C9H11N2O8P [cytosol] + 1.19493e-12 Alpha-D-Galactose 1-phosphate [cytosol] + 0.302738 D-Glucose [cytosol] + 4.64128 L-Glutamate [cytosol] + 0.112608 GTP C10H12N5O14P3 [cytosol] + 2.51354e-15 H2O [cytosol] + 18.1124 H+ [extracellular space] + 1.74757e-17 5,10-Methylenetetrahydrofolate [cytosol] + 9.85555e-14 Nicotinamide adenine dinucleotide - reduced [cytosol] + O2 [cytosol] + 0.395261 5-Phospho-alpha-D-ribose 1-diphosphate [cytosol] + 3.52873e-16 L-Serine [cytosol] + 2.04459e-12 Tetradecanoate (n-C14:0) [extracellular space] + 3.08672e-14 L-Tyrosine [cytosol] + 8.42908e-17 UDP-N-acetyl-D-glucosamine [cytosol] + 8.42908e-17 Undecaprenyl-diphospho-N-acetylmuramoyl-L-alanyl-D-glutamyl-meso-2,6-diaminopimeloyl-D-alanyl-D-alanine [cytosol] + 1.19493e-12 UDPglucose [cytosol] + 0.395261 Uracil [cytosol] + 1.2858e-13 Uracil [extracellular space] + 12.4878 Uridine [extracellular space] + 5.68602 Xanthine [extracellular space] + 0.0614093 Xanthosine [cytosol] + 0.000690985 D-Xylose [cytosol] + 3.25639e-15 D-Xylose [extracellular space] + 0.00359468 D-Xylulose [cytosol] -> 0.00428566 ADP C10H12N5O10P2 [cytosol] + 4.64128 2-Oxoglutarate [cytosol] + 1.74757e-17 7,8-Dihydrofolate [cytosol] + 1.74757e-17 DTMP C10H13N2O8P [cytosol] + 0.302738 D-Fructose [cytosol] + 1.19493e-12 D-Glucose 1-phosphate [cytosol] + 17.0939 Glyceraldehyde 3-phosphate [cytosol] + 0.112608 GDP C10H12N5O11P2 [cytosol] + 9.85555e-14 (R)-Glycerate [cytosol] + Hydrogen peroxide [cytosol] + 18.2293 H+ [cytosol] + Iminoaspartate [cytosol] + 17.0939 Indole [cytosol] + 4.64128 L-Methionine [cytosol] + 9.85555e-14 Nicotinamide adenine dinucleotide [cytosol] + 2.86642e-15 Phosphate [cytosol] + 0.395261 Diphosphate [cytosol] + 1.13314e-13 Pyruvate [cytosol] + 3.52873e-16 L-Tryptophan [cytosol] + 2.04459e-12 Tetradecanoate (n-C14:0) [cytosol] + 3.08672e-14 L-Tyrosine [extracellular space] + 8.42908e-17 Undecaprenyl-diphospho-N-acetylmuramoyl-(N-acetylglucosamine)-L-ala-D-glu-meso-2,6-diaminopimeloyl-D-ala-D-ala [cytosol] + 8.42908e-17 UDP C9H11N2O12P2 [cytosol] + 1.19493e-12 UDPgalactose [cytosol] + 0.507869 UMP C9H11N2O9P [cytosol] + 12.3752 Uridine [cytosol] + 1.13314e-13 L-Valine [cytosol] + 6.60308e-19 L-Valine [extracellular space] + 5.68602 Xanthine [cytosol] + 2.22631e-16 Xanthosine 5'-phosphate [cytosol] + 0.0614093 Xanthosine [extracellular space] + 0.00428566 D-Xylulose 5-phosphate [cytosol]
   Genes: nadB [b2574] and thyA [b2827] and trpA [b1260] and trpB [b1261] and trpA [b1260] and trpB [b1261] and garR [b3125] and fadL [b2344] and tyrP [b1907] and murG [b0090] and galT [b0758] and upp [b2498] and uraA [b2497] and udk [b2066] and nupG [b2964] and xapB [b2406] and livF [b3454] and livG [b3455] and livM [b3456] and livH [b3457] and livJ [b3460] and brnQ [b0401] and avtA [b3572] and xanP [b3654] and gpt [b0238] and xapB [b2406] and xylA [b3565] and xylA [b3565] and xylB [b3564] and xylF [b3566] and xylG [b3567] and xylH [b3568] and xylE [b4031]

8. D-alanine transaminase
   2.03055e-13 2-Hydroxy-3-oxopropanoate [cytosol] + 9.2014 2-keto-4-methylthiobutyrate [cytosol] + 134.342 C'-(3-Indolyl)-glycerol 3-phosphate [cytosol] + 1.26218e-29 3-Methyl-2-oxobutanoate [cytosol] + D-Alanine [cytosol] + 1.26218e-29 L-Alanine [cytosol] + 0.0153786 ATP C10H12N5O13P3 [cytosol] + 2.44914e-17 DUMP C9H11N2O8P [cytosol] + 1.06124e-12 Alpha-D-Galactose 1-phosphate [cytosol] + 6.86975 D-Glucose [cytosol] + 9.2014 L-Glutamate [cytosol] + 0.113717 GTP C10H12N5O14P3 [cytosol] + 6.91205e-16 H2O [cytosol] + 44.35 H+ [extracellular space] + 2.44914e-17 5,10-Methylenetetrahydrofolate [cytosol] + 2.03055e-13 Nicotinamide adenine dinucleotide - reduced [cytosol] + 1.02262 5-Phospho-alpha-D-ribose 1-diphosphate [cytosol] + Pyridoxal 5'-phosphate [cytosol] + 1.51444e-16 L-Serine [cytosol] + 1.5859e-15 L-Threonine [cytosol] + 1.77636e-15 Reduced thioredoxin [cytosol] + 0.533766 Tetradecanoate (n-C14:0) [extracellular space] + 6.31089e-30 L-Tyrosine [cytosol] + 7.58247e-18 UDP-N-acetyl-D-glucosamine [cytosol] + 7.58247e-18 Undecaprenyl-diphospho-N-acetylmuramoyl-L-alanyl-D-glutamyl-meso-2,6-diaminopimeloyl-D-alanyl-D-alanine [cytosol] + 1.06124e-12 UDPglucose [cytosol] + 0.438406 Uracil [cytosol] + 9.46958e-14 Uracil [extracellular space] + 20.2131 Uridine [extracellular space] + 1.77636e-15 UTP C9H11N2O15P3 [cytosol] + 2.16754e-18 L-Valine [cytosol] + 24.3848 Xanthine [extracellular space] + 0.78168 Xanthosine [cytosol] + 0.000181185 D-Xylose [cytosol] + 2.76884e-15 D-Xylose [extracellular space] + 0.0151975 D-Xylulose [cytosol] -> 1.5859e-15 2-Oxobutanoate [cytosol] + 0.0153786 ADP C10H12N5O10P2 [cytosol] + 9.2014 2-Oxoglutarate [cytosol] + 2.44914e-17 7,8-Dihydrofolate [cytosol] + 2.44914e-17 DTMP C10H13N2O8P [cytosol] + 1.77636e-15 DUTP C9H11N2O14P3 [cytosol] + 6.86975 D-Fructose [cytosol] + 1.06124e-12 D-Glucose 1-phosphate [cytosol] + 134.342 Glyceraldehyde 3-phosphate [cytosol] + 0.113717 GDP C10H12N5O11P2 [cytosol] + 2.03055e-13 (R)-Glycerate [cytosol] + 44.4791 H+ [cytosol] + 134.342 Indole [cytosol] + 9.2014 L-Methionine [cytosol] + 2.03055e-13 Nicotinamide adenine dinucleotide [cytosol] + 1.5859e-15 Ammonium [cytosol] + 2.61901e-15 Phosphate [cytosol] + 1.02262 Diphosphate [cytosol] + Pyridoxamine 5'-phosphate [cytosol] + Pyruvate [cytosol] + 1.77636e-15 Oxidized thioredoxin [cytosol] + 1.51444e-16 L-Tryptophan [cytosol] + 0.533766 Tetradecanoate (n-C14:0) [cytosol] + 6.31089e-30 L-Tyrosine [extracellular space] + 7.58247e-18 Undecaprenyl-diphospho-N-acetylmuramoyl-(N-acetylglucosamine)-L-ala-D-glu-meso-2,6-diaminopimeloyl-D-ala-D-ala [cytosol] + 7.58247e-18 UDP C9H11N2O12P2 [cytosol] + 1.06124e-12 UDPgalactose [cytosol] + 0.552123 UMP C9H11N2O9P [cytosol] + 20.0994 Uridine [cytosol] + 2.16754e-18 L-Valine [extracellular space] + 23.8006 Xanthine [cytosol] + 0.584218 Xanthosine 5'-phosphate [cytosol] + 0.78168 Xanthosine [extracellular space] + 0.0153786 D-Xylulose 5-phosphate [cytosol]
   Genes: glyA [b2551] and nrdD [b4238] and ilvA [b3772] and thyA [b2827] and trpA [b1260] and trpB [b1261] and trpA [b1260] and trpB [b1261] and garR [b3125] and fadL [b2344] and tyrP [b1907] and murG [b0090] and galT [b0758] and upp [b2498] and uraA [b2497] and udk [b2066] and nupG [b2964] and xapB [b2406] and livF [b3454] and livG [b3455] and livM [b3456] and livH [b3457] and livJ [b3460] and brnQ [b0401] and avtA [b3572] and xanP [b3654] and gpt [b0238] and xapB [b2406] and xylA [b3565] and xylA [b3565] and xylB [b3564] and xylF [b3566] and xylG [b3567] and xylH [b3568] and xylE [b4031]

9. Alanine transaminase
   1.36531e-13 2-Hydroxy-3-oxopropanoate [cytosol] + 9.27197e-16 2-keto-4-methylthiobutyrate [cytosol] + 138.805 C'-(3-Indolyl)-glycerol 3-phosphate [cytosol] + 2.70566e-13 3-Methyl-2-oxobutanoate [cytosol] + 1 L-Alanine [cytosol] + 0.00147138 ATP C10H12N5O13P3 [cytosol] + 2.44914e-17 DUMP C9H11N2O8P [cytosol] + 1.47353e-12 Alpha-D-Galactose 1-phosphate [cytosol] + 3.1607 D-Glucose [cytosol] + 9.27197e-16 L-Glutamate [cytosol] + 3.88578e-16 GTP C10H12N5O14P3 [cytosol] + 42.3998 H+ [extracellular space] + 2.44914e-17 5,10-Methylenetetrahydrofolate [cytosol] + 1.36531e-13 Nicotinamide adenine dinucleotide - reduced [cytosol] + 0.365548 5-Phospho-alpha-D-ribose 1-diphosphate [cytosol] + Pyridoxal 5'-phosphate [cytosol] + 1.71371e-15 L-Serine [cytosol] + 1.5859e-15 L-Threonine [cytosol] + 1.77636e-15 Reduced thioredoxin [cytosol] + 11.7066 Tetradecanoate (n-C14:0) [extracellular space] + 6.5766e-14 L-Tyrosine [cytosol] + 2.44126e-17 UDP-N-acetyl-D-glucosamine [cytosol] + 2.44126e-17 Undecaprenyl-diphospho-N-acetylmuramoyl-L-alanyl-D-glutamyl-meso-2,6-diaminopimeloyl-D-alanyl-D-alanine [cytosol] + 1.47353e-12 UDPglucose [cytosol] + 0.365548 Uracil [cytosol] + 1.15668e-13 Uracil [extracellular space] + 25.457 Uridine [extracellular space] + 1.77636e-15 UTP C9H11N2O15P3 [cytosol] + 6.79063 Xanthine [extracellular space] + 1.55441 Xanthosine [cytosol] + 0.000285803 D-Xylose [cytosol] + 2.4014e-15 D-Xylose [extracellular space] + 0.00118558 D-Xylulose [cytosol] -> 1.5859e-15 2-Oxobutanoate [cytosol] + 0.00147138 ADP C10H12N5O10P2 [cytosol] + 9.27197e-16 2-Oxoglutarate [cytosol] + 2.44914e-17 7,8-Dihydrofolate [cytosol] + 2.44914e-17 DTMP C10H13N2O8P [cytosol] + 1.77636e-15 DUTP C9H11N2O14P3 [cytosol] + 3.1607 D-Fructose [cytosol] + 1.47353e-12 D-Glucose 1-phosphate [cytosol] + 138.805 Glyceraldehyde 3-phosphate [cytosol] + 3.88578e-16 GDP C10H12N5O11P2 [cytosol] + 1.36531e-13 (R)-Glycerate [cytosol] + 1.09142e-15 H2O [cytosol] + 42.4013 H+ [cytosol] + 138.805 Indole [cytosol] + 9.27197e-16 L-Methionine [cytosol] + 1.36531e-13 Nicotinamide adenine dinucleotide [cytosol] + 1.5859e-15 Ammonium [cytosol] + 2.39865e-15 Phosphate [cytosol] + 0.365548 Diphosphate [cytosol] + Pyridoxamine 5'-phosphate [cytosol] + 1 Pyruvate [cytosol] + 1.77636e-15 Oxidized thioredoxin [cytosol] + 1.71371e-15 L-Tryptophan [cytosol] + 11.7066 Tetradecanoate (n-C14:0) [cytosol] + 6.5766e-14 L-Tyrosine [extracellular space] + 2.44126e-17 Undecaprenyl-diphospho-N-acetylmuramoyl-(N-acetylglucosamine)-L-ala-D-glu-meso-2,6-diaminopimeloyl-D-ala-D-ala [cytosol] + 2.44126e-17 UDP C9H11N2O12P2 [cytosol] + 1.47353e-12 UDPgalactose [cytosol] + 0.365548 UMP C9H11N2O9P [cytosol] + 25.457 Uridine [cytosol] + 2.70566e-13 L-Valine [cytosol] + 8.86982e-20 L-Valine [extracellular space] + 6.79063 Xanthine [cytosol] + 1.64313e-14 Xanthosine 5'-phosphate [cytosol] + 1.55441 Xanthosine [extracellular space] + 0.00147138 D-Xylulose 5-phosphate [cytosol]
   Genes: glyA [b2551] and nrdD [b4238] and ilvA [b3772] and thyA [b2827] and trpA [b1260] and trpB [b1261] and trpA [b1260] and trpB [b1261] and garR [b3125] and fadL [b2344] and tyrP [b1907] and murG [b0090] and galT [b0758] and upp [b2498] and uraA [b2497] and udk [b2066] and nupG [b2964] and xapB [b2406] and livF [b3454] and livG [b3455] and livM [b3456] and livH [b3457] and livJ [b3460] and brnQ [b0401] and avtA [b3572] and xanP [b3654] and gpt [b0238] and xapB [b2406] and xylA [b3565] and xylA [b3565] and xylB [b3564] and xylF [b3566] and xylG [b3567] and xylH [b3568] and xylE [b4031]

10. L-aspartate oxidase
   9.13381e-14 2-Hydroxy-3-oxopropanoate [cytosol] + 0.379701 2-keto-4-methylthiobutyrate [cytosol] + 1.19297 C'-(3-Indolyl)-glycerol 3-phosphate [cytosol] + 1 3-Methyl-2-oxobutanoate [cytosol] + 1 L-Alanine [cytosol] + L-Aspartate [cytosol] + 0.0071817 ATP C10H12N5O13P3 [cytosol] + 3.87996e-17 DUMP C9H11N2O8P [cytosol] + 1.92623e-12 Alpha-D-Galactose 1-phosphate [cytosol] + 0.0535887 D-Glucose [cytosol] + 0.379701 L-Glutamate [cytosol] + 0.00181004 GTP C10H12N5O14P3 [cytosol] + 8.95489 H+ [extracellular space] + 3.87996e-17 5,10-Methylenetetrahydrofolate [cytosol] + 9.13381e-14 Nicotinamide adenine dinucleotide - reduced [cytosol] + 2.04288 5-Phospho-alpha-D-ribose 1-diphosphate [cytosol] + Ubiquinone-8 [cytosol] + 5.90487e-17 L-Serine [cytosol] + 1 Reduced thioredoxin [cytosol] + 1.31864 Tetradecanoate (n-C14:0) [extracellular space] + 4.71208e-15 L-Tyrosine [cytosol] + 1.65141e-19 UDP-N-acetyl-D-glucosamine [cytosol] + 1.65141e-19 Undecaprenyl-diphospho-N-acetylmuramoyl-L-alanyl-D-glutamyl-meso-2,6-diaminopimeloyl-D-alanyl-D-alanine [cytosol] + 1.92623e-12 UDPglucose [cytosol] + 1.04288 Uracil [cytosol] + 2.92008e-14 Uracil [extracellular space] + 2.09756 Uridine [extracellular space] + 1 UTP C9H11N2O15P3 [cytosol] + 7.3488 Xanthine [extracellular space] + 1.81012 Xanthosine [cytosol] + 4.81094e-05 D-Xylose [cytosol] + 4.00632e-15 D-Xylose [extracellular space] + 0.00713359 D-Xylulose [cytosol] -> 0.0071817 ADP C10H12N5O10P2 [cytosol] + 0.379701 2-Oxoglutarate [cytosol] + 3.87996e-17 7,8-Dihydrofolate [cytosol] + 3.87996e-17 DTMP C10H13N2O8P [cytosol] + 1 DUTP C9H11N2O14P3 [cytosol] + 0.0535887 D-Fructose [cytosol] + 1.92623e-12 D-Glucose 1-phosphate [cytosol] + 1.19297 Glyceraldehyde 3-phosphate [cytosol] + 0.00181004 GDP C10H12N5O11P2 [cytosol] + 9.13381e-14 (R)-Glycerate [cytosol] + 1 H2O [cytosol] + 8.96388 H+ [cytosol] + Iminoaspartate [cytosol] + 1.19297 Indole [cytosol] + 0.379701 L-Methionine [cytosol] + 9.13381e-14 Nicotinamide adenine dinucleotide [cytosol] + 3.79492e-15 Phosphate [cytosol] + 2.04288 Diphosphate [cytosol] + 1 Pyruvate [cytosol] + Ubiquinol-8 [cytosol] + 1 Oxidized thioredoxin [cytosol] + 5.90487e-17 L-Tryptophan [cytosol] + 1.31864 Tetradecanoate (n-C14:0) [cytosol] + 4.71208e-15 L-Tyrosine [extracellular space] + 1.65141e-19 Undecaprenyl-diphospho-N-acetylmuramoyl-(N-acetylglucosamine)-L-ala-D-glu-meso-2,6-diaminopimeloyl-D-ala-D-ala [cytosol] + 1.65141e-19 UDP C9H11N2O12P2 [cytosol] + 1.92623e-12 UDPgalactose [cytosol] + 1.04469 UMP C9H11N2O9P [cytosol] + 2.09575 Uridine [cytosol] + 1 L-Valine [cytosol] + 9.92155e-19 L-Valine [extracellular space] + 6.3488 Xanthine [cytosol] + 1 Xanthosine 5'-phosphate [cytosol] + 1.81012 Xanthosine [extracellular space] + 0.0071817 D-Xylulose 5-phosphate [cytosol]
   Genes: nadB [b2574] and nrdD [b4238] and thyA [b2827] and trpA [b1260] and trpB [b1261] and trpA [b1260] and trpB [b1261] and garR [b3125] and fadL [b2344] and tyrP [b1907] and murG [b0090] and galT [b0758] and upp [b2498] and uraA [b2497] and udk [b2066] and nupG [b2964] and xapB [b2406] and livF [b3454] and livG [b3455] and livM [b3456] and livH [b3457] and livJ [b3460] and brnQ [b0401] and avtA [b3572] and xanP [b3654] and gpt [b0238] and xapB [b2406] and xylA [b3565] and xylA [b3565] and xylB [b3564] and xylF [b3566] and xylG [b3567] and xylH [b3568] and xylE [b4031]

11. L-aspartate oxidase, EC 1.5.99
   2.18735e-13 2-Hydroxy-3-oxopropanoate [cytosol] + 0.511984 2-keto-4-methylthiobutyrate [cytosol] + 112.42 C'-(3-Indolyl)-glycerol 3-phosphate [cytosol] + 3.46761e-14 3-Methyl-2-oxobutanoate [cytosol] + 3.46761e-14 L-Alanine [cytosol] + L-Aspartate [cytosol] + 0.00607468 ATP C10H12N5O13P3 [cytosol] + 6.7034e-19 DUMP C9H11N2O8P [cytosol] + Fumarate [cytosol] + 7.8791e-13 Alpha-D-Galactose 1-phosphate [cytosol] + 8.88178e-16 D-Glucose [cytosol] + 0.511984 L-Glutamate [cytosol] + 0.0272111 GTP C10H12N5O14P3 [cytosol] + 23.4514 H+ [extracellular space] + 6.7034e-19 5,10-Methylenetetrahydrofolate [cytosol] + 2.18735e-13 Nicotinamide adenine dinucleotide - reduced [cytosol] + 1.54315 5-Phospho-alpha-D-ribose 1-diphosphate [cytosol] + 3.78529e-15 L-Serine [cytosol] + 1 Reduced thioredoxin [cytosol] + 4.7109e-12 Tetradecanoate (n-C14:0) [extracellular space] + 6.17343e-14 L-Tyrosine [cytosol] + 3.72412e-17 UDP-N-acetyl-D-glucosamine [cytosol] + 3.72412e-17 Undecaprenyl-diphospho-N-acetylmuramoyl-L-alanyl-D-glutamyl-meso-2,6-diaminopimeloyl-D-alanyl-D-alanine [cytosol] + 7.8791e-13 UDPglucose [cytosol] + 0.594348 Uracil [cytosol] + 1.41123e-13 Uracil [extracellular space] + 22.9268 Uridine [extracellular space] + 1 UTP C9H11N2O15P3 [cytosol] + 1.11741 Xanthine [extracellular space] + 0.592802 Xanthosine [cytosol] + 4.36929e-05 D-Xylose [cytosol] + 9.57629e-15 D-Xylose [extracellular space] + 0.00603098 D-Xylulose [cytosol] -> 0.00607468 ADP C10H12N5O10P2 [cytosol] + 0.511984 2-Oxoglutarate [cytosol] + 6.7034e-19 7,8-Dihydrofolate [cytosol] + 6.7034e-19 DTMP C10H13N2O8P [cytosol] + 1 DUTP C9H11N2O14P3 [cytosol] + 8.88178e-16 D-Fructose [cytosol] + 7.8791e-13 D-Glucose 1-phosphate [cytosol] + 112.42 Glyceraldehyde 3-phosphate [cytosol] + 0.0272111 GDP C10H12N5O11P2 [cytosol] + 2.18735e-13 (R)-Glycerate [cytosol] + 1 H2O [cytosol] + 23.4847 H+ [cytosol] + Iminoaspartate [cytosol] + 112.42 Indole [cytosol] + 0.511984 L-Methionine [cytosol] + 2.18735e-13 Nicotinamide adenine dinucleotide [cytosol] + 9.07663e-15 Phosphate [cytosol] + 1.54315 Diphosphate [cytosol] + 3.46761e-14 Pyruvate [cytosol] + Succinate [cytosol] + 1 Oxidized thioredoxin [cytosol] + 3.78529e-15 L-Tryptophan [cytosol] + 4.7109e-12 Tetradecanoate (n-C14:0) [cytosol] + 6.17343e-14 L-Tyrosine [extracellular space] + 3.72412e-17 Undecaprenyl-diphospho-N-acetylmuramoyl-(N-acetylglucosamine)-L-ala-D-glu-meso-2,6-diaminopimeloyl-D-ala-D-ala [cytosol] + 3.72412e-17 UDP C9H11N2O12P2 [cytosol] + 7.8791e-13 UDPgalactose [cytosol] + 0.621559 UMP C9H11N2O9P [cytosol] + 22.8996 Uridine [cytosol] + 3.4676e-14 L-Valine [cytosol] + 1.26439e-19 L-Valine [extracellular space] + 0.168602 Xanthine [cytosol] + 0.948805 Xanthosine 5'-phosphate [cytosol] + 0.592802 Xanthosine [extracellular space] + 0.00607468 D-Xylulose 5-phosphate [cytosol]
   Genes: nadB [b2574] and nrdD [b4238] and thyA [b2827] and trpA [b1260] and trpB [b1261] and trpA [b1260] and trpB [b1261] and garR [b3125] and fadL [b2344] and tyrP [b1907] and murG [b0090] and galT [b0758] and upp [b2498] and uraA [b2497] and udk [b2066] and nupG [b2964] and xapB [b2406] and livF [b3454] and livG [b3455] and livM [b3456] and livH [b3457] and livJ [b3460] and brnQ [b0401] and avtA [b3572] and xanP [b3654] and gpt [b0238] and xapB [b2406] and xylA [b3565] and xylA [b3565] and xylB [b3564] and xylF [b3566] and xylG [b3567] and xylH [b3568] and xylE [b4031]

Genes: nadB, nrdD, thyA, trpA, trpB, garR, fadL, tyrP, murG, galT, upp, uraA, udk, nupG, xapB, livF, livG, livM, livH, livJ, brnQ, avtA, xanP, gpt, xylA, xylB, xylF, xylG, xylH, xylE, pncB, pncA, nadD, folA, glyA, ilvA